The Consensus Genome-Scale Metabolic Model of Yeast (hongzhonglu/digital_cell_course): Oxidative phosphorylation
Organism: Saccharomyces cerevisiae S288C
10 reactions and 53 genes.

1. ATP synthase (r_0226), EC 3.6.3.14
   ADP [mitochondrion] + 3 H+ [cytoplasm] + phosphate [mitochondrion] => ATP [mitochondrion] + 2 H+ [mitochondrion] + H2O [mitochondrion]
   Genes: ATP8 [Q0080] and ATP6 [Q0085] and OLI1 [Q0130] and ATP1 [YBL099W] and ATP3 [YBR039W] and ATP16 [YDL004W] and ATP5 [YDR298C] and ATP17 [YDR377W] and ATP2 [YJR121W] and ATP7 [YKL016C] and ATP14 [YLR295C] and ATP18 [YML081C-A] and ATP4 [YPL078C] and ATP15 [YPL271W] and TIM11 [YDR322C-A] and ATP20 [YPR020W] and ATP19 [YOL077W-A]
   Evidence: PMID 6223276, 10576729

2. inorganic diphosphatase (r_0568), EC 3.6.1.1
   diphosphate + H2O => H+ + 2 phosphate  (cytoplasm)
   Genes: IPP1 [YBR011C]
   Evidence: PMID 8224193

3. NADH dehydrogenase, cytosolic/mitochondrial (r_0770), EC 1.6.5.9
   H+ [cytoplasm] + NADH [cytoplasm] + ubiquinone-6 [mitochondrion] => NAD [cytoplasm] + ubiquinol-6 [mitochondrion]
   Genes: NDE2 [YDL085W] or NDE1 [YMR145C]
   Evidence: PMID 9733747

4. NADH:ubiquinone oxidoreductase (r_0773), EC 1.6.5.9
   H+ + NADH + ubiquinone-6 => NAD + ubiquinol-6  (mitochondrion)
   Genes: NDI1 [YML120C]

5. polyphosphate phosphohydrolase, v (r_4723), EC 3.6.1.10, 3.6.1.11
   H2O + polyphosphate <=> H+ + 2 phosphate  (vacuole)
   Genes: PPX1 [YHR201C] or PPN1 [YDR452W]
   Note: Volatile esters and polyphosphate curation (PR #337)

6. polyphosphate phosphohydrolase, m (r_4724), EC 3.6.1.10, 3.6.1.11
   H2O + polyphosphate <=> H+ + 2 phosphate  (mitochondrion)
   Genes: PPX1 [YHR201C] or PPN1 [YDR452W]
   Note: Volatile esters and polyphosphate curation (PR #337)

7. polyphosphate phosphohydrolase, n (r_4725), EC 3.6.1.10, 3.6.1.11
   H2O + polyphosphate <=> H+ + 2 phosphate  (nucleus)
   Genes: PPX1 [YHR201C] or PPN1 [YDR452W]
   Note: Volatile esters and polyphosphate curation (PR #337)

8. ferrocytochrome-c:oxygen oxidoreductase (r_0438), EC 1.9.3.1
   ferrocytochrome c [mitochondrion] + 1.266 H+ [mitochondrion] + 0.25 oxygen [mitochondrion] => ferricytochrome c [mitochondrion] + 0.633 H+ [cytoplasm] + 0.5 H2O [mitochondrion]
   Genes: (COX1 [Q0045] and COX2 [Q0250] and COX3 [Q0275] and COX9 [YDL067C] and CYC7 [YEL039C] and COX4 [YGL187C] and COX13 [YGL191W] and COX6 [YHR051W] and COX5B [YIL111W] and COX12 [YLR038C] and COX8 [YLR395C] and COX7 [YMR256C]) or (COX1 [Q0045] and COX2 [Q0250] and COX3 [Q0275] and COX9 [YDL067C] and CYC7 [YEL039C] and COX4 [YGL187C] and COX13 [YGL191W] and COX6 [YHR051W] and COX12 [YLR038C] and COX8 [YLR395C] and COX7 [YMR256C] and COX5A [YNL052W]) or (COX1 [Q0045] and COX2 [Q0250] and COX3 [Q0275] and COX9 [YDL067C] and COX4 [YGL187C] and COX13 [YGL191W] and COX6 [YHR051W] and COX5B [YIL111W] and CYC1 [YJR048W] and COX12 [YLR038C] and COX8 [YLR395C] and COX7 [YMR256C]) or (COX1 [Q0045] and COX2 [Q0250] and COX3 [Q0275] and COX9 [YDL067C] and COX4 [YGL187C] and COX13 [YGL191W] and COX6 [YHR051W] and CYC1 [YJR048W] and COX12 [YLR038C] and COX8 [YLR395C] and COX7 [YMR256C] and COX5A [YNL052W]) or (COX1 [Q0045] and COX2 [Q0250] and COX3 [Q0275] and COX9 [YDL067C] and COX23 [YHR116W] and COX20 [YDR231C] and COX18 [YGR062C] and COX16 [YJL003W] and COX11 [YPL132W] and COX19 [YLL018C-A])
   Evidence: PMID 21964735
   Note: MetaNetX ID curated (PR #220)

9. ubiquinol:ferricytochrome c reductase (r_0439), EC 1.10.2.2
   2 ferricytochrome c [mitochondrion] + 1.266 H+ [mitochondrion] + ubiquinol-6 [mitochondrion] => 2 ferrocytochrome c [mitochondrion] + 2.532 H+ [cytoplasm] + ubiquinone-6 [mitochondrion]
   Genes: (COB [Q0105] and COR1 [YBL045C] and QCR7 [YDR529C] and RIP1 [YEL024W] and CYC7 [YEL039C] and QCR6 [YFR033C] and QCR9 [YGR183C] and QCR10 [YHR001W-A] and QCR8 [YJL166W] and CYT1 [YOR065W] and QCR2 [YPR191W]) or (COB [Q0105] and COR1 [YBL045C] and QCR7 [YDR529C] and RIP1 [YEL024W] and QCR6 [YFR033C] and QCR9 [YGR183C] and QCR10 [YHR001W-A] and QCR8 [YJL166W] and CYC1 [YJR048W] and CYT1 [YOR065W] and QCR2 [YPR191W])

10. thiosulfate:ferricytochrome-c oxidoreductase (r_4382), EC 1.8.2.2
   2 ferricytochrome c [mitochondrion] + 2 thiosulfate [cytoplasm] <=> 2 ferrocytochrome c [mitochondrion] + tetrathionate [cytoplasm]
   Note: added after the Biolog update (PR #149); R00029;tetrathionate_S Source | MetaNetX ID curated (PR #220) | KEGG ID curated (PR #220) | model.S(2597,3743) curated (PR #222) | model.S(2598,3743) curated (PR #222)

Genes: ATP8, ATP6, OLI1, ATP1, ATP3, ATP16, ATP5, ATP17, ATP2, ATP7, ATP14, ATP18, ATP4, ATP15, TIM11, ATP20, ATP19, COX1, COX2, COX3, COX9, CYC7, COX4, COX13, COX6, COX5B, COX12, COX8, COX7, COX5A, CYC1, COX23, COX20, COX18, COX16, COX11, COX19, COB, COR1, QCR7, RIP1, QCR6, QCR9, QCR10, QCR8, CYT1, QCR2, IPP1, NDE2, NDE1, NDI1, PPX1, PPN1